ecHuman-integrated (HanhanXioyoge/ECOMAP): Reactions with no subsystem (part 61 of 108)
Organism: Homo sapiens
26638 reactions and 2328 genes.

14363. MAR02946_EXP_6, EC 6.2.1.3
   (9E)-tetradecenoic acid + ATP + CoA => (9E)-tetradecenoyl-CoA + AMP + PPi  (endoplasmic reticulum)
   Genes: ACSL1

14364. MAR02946_EXP_7, EC 6.2.1.3
   (9E)-tetradecenoic acid + ATP + CoA => (9E)-tetradecenoyl-CoA + AMP + PPi  (endoplasmic reticulum)
   Genes: ACSL6

14365. MAR02946_EXP_8, EC 6.2.1.3
   (9E)-tetradecenoic acid + ATP + CoA => (9E)-tetradecenoyl-CoA + AMP + PPi  (endoplasmic reticulum)
   Genes: ACSL5

14366. Acyl-CoA:cholesterol O-acyltransferase, EC 2.3.1.26
   (7Z)-tetradecenoyl-CoA + cholesterol => cholesterol-ester-7-tetrade + CoA  (endoplasmic reticulum)
   Genes: SOAT1

14367. Steryl-ester acylhydrolase, EC 3.1.1.13
   cholesterol-ester-7-tetrade + H2O => (7Z)-tetradecenoic acid + cholesterol + H+  (endoplasmic reticulum)
   Genes: LIPA

14368. MAR02947_EXP_1, EC 6.2.1.3
   (7Z)-tetradecenoic acid + ATP + CoA => (7Z)-tetradecenoyl-CoA + AMP + PPi  (endoplasmic reticulum)
   Genes: ACSL4

14369. MAR02796, EC 2.3.1.7
   (7Z)-tetradecenoyl-CoA + L-carnitine => CoA + tetradecenoylcarnitine(7)  (endoplasmic reticulum)
   Genes: CRAT

14370. (reversible), EC 2.3.1.7
   CoA + tetradecenoylcarnitine(7) => (7Z)-tetradecenoyl-CoA + L-carnitine  (endoplasmic reticulum)
   Genes: CRAT

14371. Acyl-CoA:cholesterol O-acyltransferase, EC 2.3.1.26
   (7Z)-tetradecenoyl-CoA + cholesterol => cholesterol-ester-7-tetrade + CoA  (endoplasmic reticulum)
   Genes: SOAT2

14372. Steryl-ester acylhydrolase, EC 3.1.1.13
   cholesterol-ester-7-tetrade + H2O => (7Z)-tetradecenoic acid + cholesterol + H+  (endoplasmic reticulum)
   Genes: CEL

14373. MAR02947_EXP_2, EC 6.2.1.3
   (7Z)-tetradecenoic acid + ATP + CoA => (7Z)-tetradecenoyl-CoA + AMP + PPi  (endoplasmic reticulum)
   Genes: ACSBG1

14374. MAR02947_EXP_3, EC 6.2.1.3
   (7Z)-tetradecenoic acid + ATP + CoA => (7Z)-tetradecenoyl-CoA + AMP + PPi  (endoplasmic reticulum)
   Genes: ACSL3

14375. MAR02947_EXP_4, EC 6.2.1.3
   (7Z)-tetradecenoic acid + ATP + CoA => (7Z)-tetradecenoyl-CoA + AMP + PPi  (endoplasmic reticulum)
   Genes: ACSBG2

14376. MAR02947_EXP_5, EC 6.2.1.3
   (7Z)-tetradecenoic acid + ATP + CoA => (7Z)-tetradecenoyl-CoA + AMP + PPi  (endoplasmic reticulum)
   Genes: SLC27A2

14377. MAR02947_EXP_6, EC 6.2.1.3
   (7Z)-tetradecenoic acid + ATP + CoA => (7Z)-tetradecenoyl-CoA + AMP + PPi  (endoplasmic reticulum)
   Genes: ACSL1

14378. MAR02947_EXP_7, EC 6.2.1.3
   (7Z)-tetradecenoic acid + ATP + CoA => (7Z)-tetradecenoyl-CoA + AMP + PPi  (endoplasmic reticulum)
   Genes: ACSL6

14379. MAR02947_EXP_8, EC 6.2.1.3
   (7Z)-tetradecenoic acid + ATP + CoA => (7Z)-tetradecenoyl-CoA + AMP + PPi  (endoplasmic reticulum)
   Genes: ACSL5

14380. Acyl-CoA:cholesterol O-acyltransferase, EC 2.3.1.26
   5-tetradecenoyl-CoA + cholesterol => cholesterol-ester-5-tetra + CoA  (endoplasmic reticulum)
   Genes: SOAT1

14381. Steryl-ester acylhydrolase, EC 3.1.1.13
   cholesterol-ester-5-tetra + H2O => cholesterol + H+ + physeteric acid  (endoplasmic reticulum)
   Genes: LIPA

14382. Acyl-CoA:cholesterol O-acyltransferase, EC 2.3.1.26
   5-tetradecenoyl-CoA + cholesterol => cholesterol-ester-5-tetra + CoA  (endoplasmic reticulum)
   Genes: SOAT2

14383. Steryl-ester acylhydrolase, EC 3.1.1.13
   cholesterol-ester-5-tetra + H2O => cholesterol + H+ + physeteric acid  (endoplasmic reticulum)
   Genes: CEL

14384. Acyl-CoA:cholesterol O-acyltransferase, EC 2.3.1.26
   cholesterol + pentadecanoyl-CoA => cholesterol-ester-penta + CoA  (endoplasmic reticulum)
   Genes: SOAT1

14385. Steryl-ester acylhydrolase, EC 3.1.1.13
   cholesterol-ester-penta + H2O => cholesterol + H+ + pentadecylic acid  (endoplasmic reticulum)
   Genes: LIPA

14386. Acyl-CoA:cholesterol O-acyltransferase, EC 2.3.1.26
   cholesterol + pentadecanoyl-CoA => cholesterol-ester-penta + CoA  (endoplasmic reticulum)
   Genes: SOAT2

14387. Steryl-ester acylhydrolase, EC 3.1.1.13
   cholesterol-ester-penta + H2O => cholesterol + H+ + pentadecylic acid  (endoplasmic reticulum)
   Genes: CEL

14388. Acyl-CoA:cholesterol O-acyltransferase, EC 2.3.1.26
   cholesterol + palmitoyl-CoA => cholesterol-ester-palm + CoA  (endoplasmic reticulum)
   Genes: SOAT1

14389. Steryl-ester acylhydrolase, EC 3.1.1.13
   cholesterol-ester-palm + H2O => cholesterol + H+ + palmitate  (endoplasmic reticulum)
   Genes: LIPA

14390. Acyl-CoA:cholesterol O-acyltransferase, EC 2.3.1.26
   cholesterol + palmitoyl-CoA => cholesterol-ester-palm + CoA  (endoplasmic reticulum)
   Genes: SOAT2

14391. Steryl-ester acylhydrolase, EC 3.1.1.13
   cholesterol-ester-palm + H2O => cholesterol + H+ + palmitate  (endoplasmic reticulum)
   Genes: CEL

14392. Acyl-CoA:cholesterol O-acyltransferase, EC 2.3.1.26
   7-hexadecenoyl-CoA + cholesterol => cholesterol-ester-7-hexa + CoA  (endoplasmic reticulum)
   Genes: SOAT1

14393. Steryl-ester acylhydrolase, EC 3.1.1.13
   cholesterol-ester-7-hexa + H2O => 7-palmitoleic acid + cholesterol + H+  (endoplasmic reticulum)
   Genes: LIPA

14394. MAR02951_EXP_1, EC 6.2.1.3
   7-palmitoleic acid + ATP + CoA => 7-hexadecenoyl-CoA + AMP + PPi  (endoplasmic reticulum)
   Genes: ACSL4

14395. MAR02806, EC 2.3.1.7
   7-hexadecenoyl-CoA + L-carnitine => CoA + hexadecenoylcarnitine(9)  (endoplasmic reticulum)
   Genes: CRAT

14396. (reversible), EC 2.3.1.7
   CoA + hexadecenoylcarnitine(9) => 7-hexadecenoyl-CoA + L-carnitine  (endoplasmic reticulum)
   Genes: CRAT

14397. Acyl-CoA:cholesterol O-acyltransferase, EC 2.3.1.26
   7-hexadecenoyl-CoA + cholesterol => cholesterol-ester-7-hexa + CoA  (endoplasmic reticulum)
   Genes: SOAT2

14398. Steryl-ester acylhydrolase, EC 3.1.1.13
   cholesterol-ester-7-hexa + H2O => 7-palmitoleic acid + cholesterol + H+  (endoplasmic reticulum)
   Genes: CEL

14399. MAR02951_EXP_2, EC 6.2.1.3
   7-palmitoleic acid + ATP + CoA => 7-hexadecenoyl-CoA + AMP + PPi  (endoplasmic reticulum)
   Genes: ACSBG1

14400. MAR02951_EXP_3, EC 6.2.1.3
   7-palmitoleic acid + ATP + CoA => 7-hexadecenoyl-CoA + AMP + PPi  (endoplasmic reticulum)
   Genes: ACSL3

14401. MAR02951_EXP_4, EC 6.2.1.3
   7-palmitoleic acid + ATP + CoA => 7-hexadecenoyl-CoA + AMP + PPi  (endoplasmic reticulum)
   Genes: ACSBG2

14402. MAR02951_EXP_5, EC 6.2.1.3
   7-palmitoleic acid + ATP + CoA => 7-hexadecenoyl-CoA + AMP + PPi  (endoplasmic reticulum)
   Genes: SLC27A2

14403. MAR02951_EXP_6, EC 6.2.1.3
   7-palmitoleic acid + ATP + CoA => 7-hexadecenoyl-CoA + AMP + PPi  (endoplasmic reticulum)
   Genes: ACSL1

14404. MAR02951_EXP_7, EC 6.2.1.3
   7-palmitoleic acid + ATP + CoA => 7-hexadecenoyl-CoA + AMP + PPi  (endoplasmic reticulum)
   Genes: ACSL6

14405. MAR02951_EXP_8, EC 6.2.1.3
   7-palmitoleic acid + ATP + CoA => 7-hexadecenoyl-CoA + AMP + PPi  (endoplasmic reticulum)
   Genes: ACSL5

14406. Acyl-CoA:cholesterol O-acyltransferase, EC 2.3.1.26
   cholesterol + palmitoleoyl-CoA => cholesterol-ester-palmn + CoA  (endoplasmic reticulum)
   Genes: SOAT1

14407. cholesterol-ester pool formation and breakdown (reversible)
   0.0004 cholesterol-ester-10,13,16,19-docosa + 0.0004 cholesterol-ester-10,13,16-docosa + 0.0004 cholesterol-ester-10-hepta + 0.0004 cholesterol-ester-11,14,17-eico + 0.0004 cholesterol-ester-11,14-eicosa + 0.0004 cholesterol-ester-11-docose + 0.0004 cholesterol-ester-11-eico + 0.0004 cholesterol-ester-12,15,18,21-tetracosa + 0.0004 cholesterol-ester-13,16,19-doco + 0.0004 cholesterol-ester-13,16-docosa + 0.0004 cholesterol-ester-13-docose + 0.0004 cholesterol-ester-13-eicose + 0.0004 cholesterol-ester-13-octade + 0.0004 cholesterol-ester-15-tetra + 0.0278 cholesterol-ester-4,7,10,13,16,19-doco + 0.0038 cholesterol-ester-4,7,10,13,16-docosa + 0.0116 cholesterol-ester-5,8,11,14,17-eico + 0.0004 cholesterol-ester-5,8,11-eico + 0.0004 cholesterol-ester-5-tetra + 0.0004 cholesterol-ester-6,9,12,15,18,21-tetra + 0.0004 cholesterol-ester-6,9,12,15,18-tetraco + 0.0025 cholesterol-ester-6,9,12,15-octa + 0.0004 cholesterol-ester-6,9-octa + 0.0059 cholesterol-ester-7,10,13,16,19-docosa + 0.0014 cholesterol-ester-7,10,13,16-docosa + 0.0004 cholesterol-ester-7-hexa + 0.0004 cholesterol-ester-7-octade + 0.0004 cholesterol-ester-7-tetrade + 0.0115 cholesterol-ester-8,11,14,17-eico + 0.0004 cholesterol-ester-8,11-eico + 0.0004 cholesterol-ester-9,12,15,18,21-tetra + 0.0004 cholesterol-ester-9,12,15,18-tetraco + 0.0004 cholesterol-ester-9-eicose + 0.0004 cholesterol-ester-9-heptade + 0.0004 cholesterol-ester-9-octa + 0.0004 cholesterol-ester-9-tetrade + 0.1083 cholesterol-ester-arach + 0.025 cholesterol-ester-cis-vac + 0.0215 cholesterol-ester-dihomo-gamma + 0.0004 cholesterol-ester-docosa + 0.0004 cholesterol-ester-eico + 0.0029 cholesterol-ester-gamma-lin + 0.0004 cholesterol-ester-heneico + 0.0004 cholesterol-ester-hepta + 0.0004 cholesterol-ester-hexacosa + 0.0004 cholesterol-ester-hexecose + 0.0004 cholesterol-ester-laur + 0.1915 cholesterol-ester-lin + 0.0084 cholesterol-ester-linolen + 0.0133 cholesterol-ester-myrist + 0.0004 cholesterol-ester-nanode + 0.1545 cholesterol-ester-ol + 0.222 cholesterol-ester-palm + 0.0219 cholesterol-ester-palmn + 0.0004 cholesterol-ester-penta + 0.1498 cholesterol-ester-stea + 0.0004 cholesterol-ester-tetraco + 0.0004 cholesterol-ester-trico + 0.0004 cholesterol-ester-tridec => cholesterol-ester pool  (endoplasmic reticulum)

14408. MAR05234
   2 apoA1 + 20 cholesterol + 160 cholesterol-ester pool + 30 H+ + 90 PC-LD pool + 25 PE-LD pool + 30 PS-LD pool + 75 SM pool => HDL  (endoplasmic reticulum)

14409. cholesterol-ester pool formation and breakdown
   cholesterol-ester pool => 0.0004 cholesterol-ester-10,13,16,19-docosa + 0.0004 cholesterol-ester-10,13,16-docosa + 0.0004 cholesterol-ester-10-hepta + 0.0004 cholesterol-ester-11,14,17-eico + 0.0004 cholesterol-ester-11,14-eicosa + 0.0004 cholesterol-ester-11-docose + 0.0004 cholesterol-ester-11-eico + 0.0004 cholesterol-ester-12,15,18,21-tetracosa + 0.0004 cholesterol-ester-13,16,19-doco + 0.0004 cholesterol-ester-13,16-docosa + 0.0004 cholesterol-ester-13-docose + 0.0004 cholesterol-ester-13-eicose + 0.0004 cholesterol-ester-13-octade + 0.0004 cholesterol-ester-15-tetra + 0.0278 cholesterol-ester-4,7,10,13,16,19-doco + 0.0038 cholesterol-ester-4,7,10,13,16-docosa + 0.0116 cholesterol-ester-5,8,11,14,17-eico + 0.0004 cholesterol-ester-5,8,11-eico + 0.0004 cholesterol-ester-5-tetra + 0.0004 cholesterol-ester-6,9,12,15,18,21-tetra + 0.0004 cholesterol-ester-6,9,12,15,18-tetraco + 0.0025 cholesterol-ester-6,9,12,15-octa + 0.0004 cholesterol-ester-6,9-octa + 0.0059 cholesterol-ester-7,10,13,16,19-docosa + 0.0014 cholesterol-ester-7,10,13,16-docosa + 0.0004 cholesterol-ester-7-hexa + 0.0004 cholesterol-ester-7-octade + 0.0004 cholesterol-ester-7-tetrade + 0.0115 cholesterol-ester-8,11,14,17-eico + 0.0004 cholesterol-ester-8,11-eico + 0.0004 cholesterol-ester-9,12,15,18,21-tetra + 0.0004 cholesterol-ester-9,12,15,18-tetraco + 0.0004 cholesterol-ester-9-eicose + 0.0004 cholesterol-ester-9-heptade + 0.0004 cholesterol-ester-9-octa + 0.0004 cholesterol-ester-9-tetrade + 0.1083 cholesterol-ester-arach + 0.025 cholesterol-ester-cis-vac + 0.0215 cholesterol-ester-dihomo-gamma + 0.0004 cholesterol-ester-docosa + 0.0004 cholesterol-ester-eico + 0.0029 cholesterol-ester-gamma-lin + 0.0004 cholesterol-ester-heneico + 0.0004 cholesterol-ester-hepta + 0.0004 cholesterol-ester-hexacosa + 0.0004 cholesterol-ester-hexecose + 0.0004 cholesterol-ester-laur + 0.1915 cholesterol-ester-lin + 0.0084 cholesterol-ester-linolen + 0.0133 cholesterol-ester-myrist + 0.0004 cholesterol-ester-nanode + 0.1545 cholesterol-ester-ol + 0.222 cholesterol-ester-palm + 0.0219 cholesterol-ester-palmn + 0.0004 cholesterol-ester-penta + 0.1498 cholesterol-ester-stea + 0.0004 cholesterol-ester-tetraco + 0.0004 cholesterol-ester-trico + 0.0004 cholesterol-ester-tridec  (endoplasmic reticulum)

14410. Steryl-ester acylhydrolase, EC 3.1.1.13
   cholesterol-ester-10,13,16,19-docosa + H2O => 10,13,16,19-docosatetraenoic acid + cholesterol + H+  (endoplasmic reticulum)
   Genes: CEL

14411. Acyl-CoA:cholesterol O-acyltransferase, EC 2.3.1.26
   cholesterol + palmitoleoyl-CoA => cholesterol-ester-palmn + CoA  (endoplasmic reticulum)
   Genes: SOAT2

14412. Acyl-CoA:cholesterol O-acyltransferase, EC 2.3.1.26
   cholesterol + heptadecanoyl-CoA => cholesterol-ester-hepta + CoA  (endoplasmic reticulum)
   Genes: SOAT1

14413. Steryl-ester acylhydrolase, EC 3.1.1.13
   cholesterol-ester-hepta + H2O => cholesterol + H+ + margaric acid  (endoplasmic reticulum)
   Genes: LIPA

14414. Acyl-CoA:cholesterol O-acyltransferase, EC 2.3.1.26
   cholesterol + heptadecanoyl-CoA => cholesterol-ester-hepta + CoA  (endoplasmic reticulum)
   Genes: SOAT2

14415. Steryl-ester acylhydrolase, EC 3.1.1.13
   cholesterol-ester-hepta + H2O => cholesterol + H+ + margaric acid  (endoplasmic reticulum)
   Genes: CEL

14416. Acyl-CoA:cholesterol O-acyltransferase, EC 2.3.1.26
   (10Z)-heptadecenoyl-CoA + cholesterol => cholesterol-ester-10-hepta + CoA  (endoplasmic reticulum)
   Genes: SOAT2

14417. Steryl-ester acylhydrolase, EC 3.1.1.13
   cholesterol-ester-10-hepta + H2O => (10Z)-heptadecenoic acid + cholesterol + H+  (endoplasmic reticulum)
   Genes: LIPA

14418. MAR02955_EXP_2, EC 6.2.1.3
   (10Z)-heptadecenoic acid + ATP + CoA => (10Z)-heptadecenoyl-CoA + AMP + PPi  (endoplasmic reticulum)
   Genes: ACSBG1

14419. MAR02955_EXP_3, EC 6.2.1.3
   (10Z)-heptadecenoic acid + ATP + CoA => (10Z)-heptadecenoyl-CoA + AMP + PPi  (endoplasmic reticulum)
   Genes: ACSL3

14420. MAR02955_EXP_4, EC 6.2.1.3
   (10Z)-heptadecenoic acid + ATP + CoA => (10Z)-heptadecenoyl-CoA + AMP + PPi  (endoplasmic reticulum)
   Genes: ACSBG2

14421. MAR02955_EXP_5, EC 6.2.1.3
   (10Z)-heptadecenoic acid + ATP + CoA => (10Z)-heptadecenoyl-CoA + AMP + PPi  (endoplasmic reticulum)
   Genes: SLC27A2

14422. MAR02955_EXP_6, EC 6.2.1.3
   (10Z)-heptadecenoic acid + ATP + CoA => (10Z)-heptadecenoyl-CoA + AMP + PPi  (endoplasmic reticulum)
   Genes: ACSL1

14423. MAR02955_EXP_7, EC 6.2.1.3
   (10Z)-heptadecenoic acid + ATP + CoA => (10Z)-heptadecenoyl-CoA + AMP + PPi  (endoplasmic reticulum)
   Genes: ACSL6

14424. MAR02955_EXP_8, EC 6.2.1.3
   (10Z)-heptadecenoic acid + ATP + CoA => (10Z)-heptadecenoyl-CoA + AMP + PPi  (endoplasmic reticulum)
   Genes: ACSL5

14425. Acyl-CoA:cholesterol O-acyltransferase, EC 2.3.1.26
   9-heptadecenoyl-CoA + cholesterol => cholesterol-ester-9-heptade + CoA  (endoplasmic reticulum)
   Genes: SOAT1

14426. Steryl-ester acylhydrolase, EC 3.1.1.13
   cholesterol-ester-9-heptade + H2O => 9-heptadecylenic acid + cholesterol + H+  (endoplasmic reticulum)
   Genes: LIPA

14427. MAR02956_EXP_1, EC 6.2.1.3
   9-heptadecylenic acid + ATP + CoA => 9-heptadecenoyl-CoA + AMP + PPi  (endoplasmic reticulum)
   Genes: ACSL4

14428. MAR02816, EC 2.3.1.7
   9-heptadecenoyl-CoA + L-carnitine => CoA + heptadecenoylcarnitine(8)  (endoplasmic reticulum)
   Genes: CRAT

14429. (reversible), EC 2.3.1.7
   CoA + heptadecenoylcarnitine(8) => 9-heptadecenoyl-CoA + L-carnitine  (endoplasmic reticulum)
   Genes: CRAT

14430. Acyl-CoA:cholesterol O-acyltransferase, EC 2.3.1.26
   9-heptadecenoyl-CoA + cholesterol => cholesterol-ester-9-heptade + CoA  (endoplasmic reticulum)
   Genes: SOAT2

14431. Steryl-ester acylhydrolase, EC 3.1.1.13
   cholesterol-ester-9-heptade + H2O => 9-heptadecylenic acid + cholesterol + H+  (endoplasmic reticulum)
   Genes: CEL

14432. MAR02956_EXP_2, EC 6.2.1.3
   9-heptadecylenic acid + ATP + CoA => 9-heptadecenoyl-CoA + AMP + PPi  (endoplasmic reticulum)
   Genes: ACSBG1

14433. MAR02956_EXP_3, EC 6.2.1.3
   9-heptadecylenic acid + ATP + CoA => 9-heptadecenoyl-CoA + AMP + PPi  (endoplasmic reticulum)
   Genes: ACSL3

14434. MAR02956_EXP_4, EC 6.2.1.3
   9-heptadecylenic acid + ATP + CoA => 9-heptadecenoyl-CoA + AMP + PPi  (endoplasmic reticulum)
   Genes: ACSBG2

14435. MAR02956_EXP_5, EC 6.2.1.3
   9-heptadecylenic acid + ATP + CoA => 9-heptadecenoyl-CoA + AMP + PPi  (endoplasmic reticulum)
   Genes: SLC27A2

14436. MAR02956_EXP_6, EC 6.2.1.3
   9-heptadecylenic acid + ATP + CoA => 9-heptadecenoyl-CoA + AMP + PPi  (endoplasmic reticulum)
   Genes: ACSL1

14437. MAR02956_EXP_7, EC 6.2.1.3
   9-heptadecylenic acid + ATP + CoA => 9-heptadecenoyl-CoA + AMP + PPi  (endoplasmic reticulum)
   Genes: ACSL6

14438. MAR02956_EXP_8, EC 6.2.1.3
   9-heptadecylenic acid + ATP + CoA => 9-heptadecenoyl-CoA + AMP + PPi  (endoplasmic reticulum)
   Genes: ACSL5

14439. Acyl-CoA:cholesterol O-acyltransferase, EC 2.3.1.26
   cholesterol + stearoyl-CoA => cholesterol-ester-stea + CoA  (endoplasmic reticulum)
   Genes: SOAT1

14440. Steryl-ester acylhydrolase, EC 3.1.1.13
   cholesterol-ester-stea + H2O => cholesterol + H+ + stearate  (endoplasmic reticulum)
   Genes: LIPA

14441. Acyl-CoA:cholesterol O-acyltransferase, EC 2.3.1.26
   cholesterol + stearoyl-CoA => cholesterol-ester-stea + CoA  (endoplasmic reticulum)
   Genes: SOAT2

14442. Steryl-ester acylhydrolase, EC 3.1.1.13
   cholesterol-ester-stea + H2O => cholesterol + H+ + stearate  (endoplasmic reticulum)
   Genes: CEL

14443. Acyl-CoA:cholesterol O-acyltransferase, EC 2.3.1.26
   (13Z)-octadecenoyl-CoA + cholesterol => cholesterol-ester-13-octade + CoA  (endoplasmic reticulum)
   Genes: SOAT1

14444. Steryl-ester acylhydrolase, EC 3.1.1.13
   cholesterol-ester-13-octade + H2O => (13Z)-octadecenoic acid + cholesterol + H+  (endoplasmic reticulum)
   Genes: LIPA

14445. MAR02962_EXP_1, EC 6.2.1.3
   (13Z)-octadecenoic acid + ATP + CoA => (13Z)-octadecenoyl-CoA + AMP + PPi  (endoplasmic reticulum)
   Genes: ACSL4

14446. MAR02822, EC 2.3.1.7
   (13Z)-octadecenoyl-CoA + L-carnitine => CoA + octadecenoylcarnitine(5)  (endoplasmic reticulum)
   Genes: CRAT

14447. (reversible), EC 2.3.1.7
   CoA + octadecenoylcarnitine(5) => (13Z)-octadecenoyl-CoA + L-carnitine  (endoplasmic reticulum)
   Genes: CRAT

14448. Acyl-CoA:cholesterol O-acyltransferase, EC 2.3.1.26
   (13Z)-octadecenoyl-CoA + cholesterol => cholesterol-ester-13-octade + CoA  (endoplasmic reticulum)
   Genes: SOAT2

14449. Steryl-ester acylhydrolase, EC 3.1.1.13
   cholesterol-ester-13-octade + H2O => (13Z)-octadecenoic acid + cholesterol + H+  (endoplasmic reticulum)
   Genes: CEL

14450. MAR02962_EXP_2, EC 6.2.1.3
   (13Z)-octadecenoic acid + ATP + CoA => (13Z)-octadecenoyl-CoA + AMP + PPi  (endoplasmic reticulum)
   Genes: ACSBG1

14451. MAR02962_EXP_3, EC 6.2.1.3
   (13Z)-octadecenoic acid + ATP + CoA => (13Z)-octadecenoyl-CoA + AMP + PPi  (endoplasmic reticulum)
   Genes: ACSL3

14452. MAR02962_EXP_4, EC 6.2.1.3
   (13Z)-octadecenoic acid + ATP + CoA => (13Z)-octadecenoyl-CoA + AMP + PPi  (endoplasmic reticulum)
   Genes: ACSBG2

14453. MAR02962_EXP_5, EC 6.2.1.3
   (13Z)-octadecenoic acid + ATP + CoA => (13Z)-octadecenoyl-CoA + AMP + PPi  (endoplasmic reticulum)
   Genes: SLC27A2

14454. MAR02962_EXP_6, EC 6.2.1.3
   (13Z)-octadecenoic acid + ATP + CoA => (13Z)-octadecenoyl-CoA + AMP + PPi  (endoplasmic reticulum)
   Genes: ACSL1

14455. MAR02962_EXP_7, EC 6.2.1.3
   (13Z)-octadecenoic acid + ATP + CoA => (13Z)-octadecenoyl-CoA + AMP + PPi  (endoplasmic reticulum)
   Genes: ACSL6

14456. MAR02962_EXP_8, EC 6.2.1.3
   (13Z)-octadecenoic acid + ATP + CoA => (13Z)-octadecenoyl-CoA + AMP + PPi  (endoplasmic reticulum)
   Genes: ACSL5

14457. Acyl-CoA:cholesterol O-acyltransferase, EC 2.3.1.26
   cholesterol + cis-vaccenoyl-CoA => cholesterol-ester-cis-vac + CoA  (endoplasmic reticulum)
   Genes: SOAT1

14458. Steryl-ester acylhydrolase, EC 3.1.1.13
   cholesterol-ester-cis-vac + H2O => cholesterol + cis-vaccenic acid + H+  (endoplasmic reticulum)
   Genes: LIPA

14459. Acyl-CoA:cholesterol O-acyltransferase, EC 2.3.1.26
   cholesterol + cis-vaccenoyl-CoA => cholesterol-ester-cis-vac + CoA  (endoplasmic reticulum)
   Genes: SOAT2

14460. Steryl-ester acylhydrolase, EC 3.1.1.13
   cholesterol-ester-cis-vac + H2O => cholesterol + cis-vaccenic acid + H+  (endoplasmic reticulum)
   Genes: CEL

14461. Acyl-CoA:cholesterol O-acyltransferase, EC 2.3.1.26
   cholesterol + oleoyl-CoA => cholesterol-ester-ol + CoA  (endoplasmic reticulum)
   Genes: SOAT1

14462. Steryl-ester acylhydrolase, EC 3.1.1.13
   cholesterol-ester-ol + H2O => cholesterol + H+ + oleate  (endoplasmic reticulum)
   Genes: LIPA

14463. Acyl-CoA:cholesterol O-acyltransferase, EC 2.3.1.26
   cholesterol + oleoyl-CoA => cholesterol-ester-ol + CoA  (endoplasmic reticulum)
   Genes: SOAT2

14464. Steryl-ester acylhydrolase, EC 3.1.1.13
   cholesterol-ester-ol + H2O => cholesterol + H+ + oleate  (endoplasmic reticulum)
   Genes: CEL

14465. Acyl-CoA:cholesterol O-acyltransferase, EC 2.3.1.26
   (9E)-octadecenoyl-CoA + cholesterol => cholesterol-ester-9-octa + CoA  (endoplasmic reticulum)
   Genes: SOAT1

14466. Steryl-ester acylhydrolase, EC 3.1.1.13
   cholesterol-ester-9-octa + H2O => cholesterol + elaidate + H+  (endoplasmic reticulum)
   Genes: LIPA

14467. Acyl-CoA:cholesterol O-acyltransferase, EC 2.3.1.26
   (9E)-octadecenoyl-CoA + cholesterol => cholesterol-ester-9-octa + CoA  (endoplasmic reticulum)
   Genes: SOAT2

14468. Steryl-ester acylhydrolase, EC 3.1.1.13
   cholesterol-ester-9-octa + H2O => cholesterol + elaidate + H+  (endoplasmic reticulum)
   Genes: CEL

14469. Acyl-CoA:cholesterol O-acyltransferase, EC 2.3.1.26
   (7Z)-octadecenoyl-CoA + cholesterol => cholesterol-ester-7-octade + CoA  (endoplasmic reticulum)
   Genes: SOAT1

14470. Steryl-ester acylhydrolase, EC 3.1.1.13
   cholesterol-ester-7-octade + H2O => (7Z)-octadecenoic acid + cholesterol + H+  (endoplasmic reticulum)
   Genes: LIPA

14471. Acyl-CoA:cholesterol O-acyltransferase, EC 2.3.1.26
   (7Z)-octadecenoyl-CoA + cholesterol => cholesterol-ester-7-octade + CoA  (endoplasmic reticulum)
   Genes: SOAT2

14472. Steryl-ester acylhydrolase, EC 3.1.1.13
   cholesterol-ester-7-octade + H2O => (7Z)-octadecenoic acid + cholesterol + H+  (endoplasmic reticulum)
   Genes: CEL

14473. Acyl-CoA:cholesterol O-acyltransferase, EC 2.3.1.26
   (6Z,9Z)-octadecadienoyl-CoA + cholesterol => cholesterol-ester-6,9-octa + CoA  (endoplasmic reticulum)
   Genes: SOAT1

14474. Steryl-ester acylhydrolase, EC 3.1.1.13
   cholesterol-ester-6,9-octa + H2O => (6Z,9Z)-octadecadienoic acid + cholesterol + H+  (endoplasmic reticulum)
   Genes: LIPA

14475. MAR02964_EXP_1, EC 6.2.1.3
   (6Z,9Z)-octadecadienoic acid + ATP + CoA => (6Z,9Z)-octadecadienoyl-CoA + AMP + PPi  (endoplasmic reticulum)
   Genes: ACSL4

14476. Acyl-CoA:cholesterol O-acyltransferase, EC 2.3.1.26
   (6Z,9Z)-octadecadienoyl-CoA + cholesterol => cholesterol-ester-6,9-octa + CoA  (endoplasmic reticulum)
   Genes: SOAT2

14477. Steryl-ester acylhydrolase, EC 3.1.1.13
   cholesterol-ester-6,9-octa + H2O => (6Z,9Z)-octadecadienoic acid + cholesterol + H+  (endoplasmic reticulum)
   Genes: CEL

14478. MAR02964_EXP_2, EC 6.2.1.3
   (6Z,9Z)-octadecadienoic acid + ATP + CoA => (6Z,9Z)-octadecadienoyl-CoA + AMP + PPi  (endoplasmic reticulum)
   Genes: ACSBG1

14479. MAR02964_EXP_3, EC 6.2.1.3
   (6Z,9Z)-octadecadienoic acid + ATP + CoA => (6Z,9Z)-octadecadienoyl-CoA + AMP + PPi  (endoplasmic reticulum)
   Genes: ACSL3

14480. MAR02964_EXP_4, EC 6.2.1.3
   (6Z,9Z)-octadecadienoic acid + ATP + CoA => (6Z,9Z)-octadecadienoyl-CoA + AMP + PPi  (endoplasmic reticulum)
   Genes: ACSBG2

14481. MAR02964_EXP_5, EC 6.2.1.3
   (6Z,9Z)-octadecadienoic acid + ATP + CoA => (6Z,9Z)-octadecadienoyl-CoA + AMP + PPi  (endoplasmic reticulum)
   Genes: SLC27A2

14482. MAR02964_EXP_6, EC 6.2.1.3
   (6Z,9Z)-octadecadienoic acid + ATP + CoA => (6Z,9Z)-octadecadienoyl-CoA + AMP + PPi  (endoplasmic reticulum)
   Genes: ACSL1

14483. MAR02964_EXP_7, EC 6.2.1.3
   (6Z,9Z)-octadecadienoic acid + ATP + CoA => (6Z,9Z)-octadecadienoyl-CoA + AMP + PPi  (endoplasmic reticulum)
   Genes: ACSL6

14484. MAR02964_EXP_8, EC 6.2.1.3
   (6Z,9Z)-octadecadienoic acid + ATP + CoA => (6Z,9Z)-octadecadienoyl-CoA + AMP + PPi  (endoplasmic reticulum)
   Genes: ACSL5

14485. Acyl-CoA:cholesterol O-acyltransferase, EC 2.3.1.26
   cholesterol + nonadecanoyl-CoA => cholesterol-ester-nanode + CoA  (endoplasmic reticulum)
   Genes: SOAT1

14486. Steryl-ester acylhydrolase, EC 3.1.1.13
   cholesterol-ester-nanode + H2O => cholesterol + H+ + nonadecylic acid  (endoplasmic reticulum)
   Genes: LIPA

14487. Acyl-CoA:cholesterol O-acyltransferase, EC 2.3.1.26
   cholesterol + nonadecanoyl-CoA => cholesterol-ester-nanode + CoA  (endoplasmic reticulum)
   Genes: SOAT2

14488. Steryl-ester acylhydrolase, EC 3.1.1.13
   cholesterol-ester-nanode + H2O => cholesterol + H+ + nonadecylic acid  (endoplasmic reticulum)
   Genes: CEL

14489. Acyl-CoA:cholesterol O-acyltransferase, EC 2.3.1.26
   cholesterol + eicosanoyl-CoA => cholesterol-ester-eico + CoA  (endoplasmic reticulum)
   Genes: SOAT1

14490. Steryl-ester acylhydrolase, EC 3.1.1.13
   cholesterol-ester-eico + H2O => cholesterol + eicosanoate + H+  (endoplasmic reticulum)
   Genes: LIPA

14491. Acyl-CoA:cholesterol O-acyltransferase, EC 2.3.1.26
   cholesterol + eicosanoyl-CoA => cholesterol-ester-eico + CoA  (endoplasmic reticulum)
   Genes: SOAT2

14492. Steryl-ester acylhydrolase, EC 3.1.1.13
   cholesterol-ester-eico + H2O => cholesterol + eicosanoate + H+  (endoplasmic reticulum)
   Genes: CEL

14493. Acyl-CoA:cholesterol O-acyltransferase, EC 2.3.1.26
   (13Z)-eicosenoyl-CoA + cholesterol => cholesterol-ester-13-eicose + CoA  (endoplasmic reticulum)
   Genes: SOAT1

14494. Steryl-ester acylhydrolase, EC 3.1.1.13
   cholesterol-ester-13-eicose + H2O => (13Z)-eicosenoic acid + cholesterol + H+  (endoplasmic reticulum)
   Genes: LIPA

14495. MAR02968_EXP_1, EC 6.2.1.3
   (13Z)-eicosenoic acid + ATP + CoA => (13Z)-eicosenoyl-CoA + AMP + PPi  (endoplasmic reticulum)
   Genes: ACSL4

14496. MAR02844, EC 2.3.1.7
   (13Z)-eicosenoyl-CoA + L-carnitine => CoA + eicosenoylcarnitine(7)  (endoplasmic reticulum)
   Genes: CRAT

14497. (reversible), EC 2.3.1.7
   CoA + eicosenoylcarnitine(7) => (13Z)-eicosenoyl-CoA + L-carnitine  (endoplasmic reticulum)
   Genes: CRAT

14498. Acyl-CoA:cholesterol O-acyltransferase, EC 2.3.1.26
   (13Z)-eicosenoyl-CoA + cholesterol => cholesterol-ester-13-eicose + CoA  (endoplasmic reticulum)
   Genes: SOAT2

14499. Steryl-ester acylhydrolase, EC 3.1.1.13
   cholesterol-ester-13-eicose + H2O => (13Z)-eicosenoic acid + cholesterol + H+  (endoplasmic reticulum)
   Genes: CEL

14500. MAR02968_EXP_2, EC 6.2.1.3
   (13Z)-eicosenoic acid + ATP + CoA => (13Z)-eicosenoyl-CoA + AMP + PPi  (endoplasmic reticulum)
   Genes: ACSBG1

14501. MAR02968_EXP_3, EC 6.2.1.3
   (13Z)-eicosenoic acid + ATP + CoA => (13Z)-eicosenoyl-CoA + AMP + PPi  (endoplasmic reticulum)
   Genes: ACSL3

14502. MAR02968_EXP_4, EC 6.2.1.3
   (13Z)-eicosenoic acid + ATP + CoA => (13Z)-eicosenoyl-CoA + AMP + PPi  (endoplasmic reticulum)
   Genes: ACSBG2

14503. MAR02968_EXP_5, EC 6.2.1.3
   (13Z)-eicosenoic acid + ATP + CoA => (13Z)-eicosenoyl-CoA + AMP + PPi  (endoplasmic reticulum)
   Genes: SLC27A2

14504. MAR02968_EXP_6, EC 6.2.1.3
   (13Z)-eicosenoic acid + ATP + CoA => (13Z)-eicosenoyl-CoA + AMP + PPi  (endoplasmic reticulum)
   Genes: ACSL1

14505. MAR02968_EXP_7, EC 6.2.1.3
   (13Z)-eicosenoic acid + ATP + CoA => (13Z)-eicosenoyl-CoA + AMP + PPi  (endoplasmic reticulum)
   Genes: ACSL6

14506. MAR02968_EXP_8, EC 6.2.1.3
   (13Z)-eicosenoic acid + ATP + CoA => (13Z)-eicosenoyl-CoA + AMP + PPi  (endoplasmic reticulum)
   Genes: ACSL5

14507. Acyl-CoA:cholesterol O-acyltransferase, EC 2.3.1.26
   (11Z)-eicosenoyl-CoA + cholesterol => cholesterol-ester-11-eico + CoA  (endoplasmic reticulum)
   Genes: SOAT1

14508. Steryl-ester acylhydrolase, EC 3.1.1.13
   cholesterol-ester-11-eico + H2O => cholesterol + cis-gondoic acid + H+  (endoplasmic reticulum)
   Genes: LIPA

14509. Acyl-CoA:cholesterol O-acyltransferase, EC 2.3.1.26
   (11Z)-eicosenoyl-CoA + cholesterol => cholesterol-ester-11-eico + CoA  (endoplasmic reticulum)
   Genes: SOAT2

14510. Steryl-ester acylhydrolase, EC 3.1.1.13
   cholesterol-ester-11-eico + H2O => cholesterol + cis-gondoic acid + H+  (endoplasmic reticulum)
   Genes: CEL

14511. Acyl-CoA:cholesterol O-acyltransferase, EC 2.3.1.26
   9-eicosenoyl-CoA + cholesterol => cholesterol-ester-9-eicose + CoA  (endoplasmic reticulum)
   Genes: SOAT1

14512. Steryl-ester acylhydrolase, EC 3.1.1.13
   cholesterol-ester-9-eicose + H2O => 9-eicosenoic acid + cholesterol + H+  (endoplasmic reticulum)
   Genes: LIPA

14513. MAR02969_EXP_1, EC 6.2.1.3
   9-eicosenoic acid + ATP + CoA => 9-eicosenoyl-CoA + AMP + PPi  (endoplasmic reticulum)
   Genes: ACSL4

14514. MAR02842, EC 2.3.1.7
   9-eicosenoyl-CoA + L-carnitine => CoA + eicosenoylcarnitine(11)  (endoplasmic reticulum)
   Genes: CRAT

14515. (reversible), EC 2.3.1.7
   CoA + eicosenoylcarnitine(11) => 9-eicosenoyl-CoA + L-carnitine  (endoplasmic reticulum)
   Genes: CRAT

14516. Acyl-CoA:cholesterol O-acyltransferase, EC 2.3.1.26
   9-eicosenoyl-CoA + cholesterol => cholesterol-ester-9-eicose + CoA  (endoplasmic reticulum)
   Genes: SOAT2

14517. Steryl-ester acylhydrolase, EC 3.1.1.13
   cholesterol-ester-9-eicose + H2O => 9-eicosenoic acid + cholesterol + H+  (endoplasmic reticulum)
   Genes: CEL

14518. MAR02969_EXP_2, EC 6.2.1.3
   9-eicosenoic acid + ATP + CoA => 9-eicosenoyl-CoA + AMP + PPi  (endoplasmic reticulum)
   Genes: ACSBG1

14519. MAR02969_EXP_3, EC 6.2.1.3
   9-eicosenoic acid + ATP + CoA => 9-eicosenoyl-CoA + AMP + PPi  (endoplasmic reticulum)
   Genes: ACSL3

14520. MAR02969_EXP_4, EC 6.2.1.3
   9-eicosenoic acid + ATP + CoA => 9-eicosenoyl-CoA + AMP + PPi  (endoplasmic reticulum)
   Genes: ACSBG2

14521. MAR02969_EXP_5, EC 6.2.1.3
   9-eicosenoic acid + ATP + CoA => 9-eicosenoyl-CoA + AMP + PPi  (endoplasmic reticulum)
   Genes: SLC27A2

14522. MAR02969_EXP_6, EC 6.2.1.3
   9-eicosenoic acid + ATP + CoA => 9-eicosenoyl-CoA + AMP + PPi  (endoplasmic reticulum)
   Genes: ACSL1

14523. MAR02969_EXP_7, EC 6.2.1.3
   9-eicosenoic acid + ATP + CoA => 9-eicosenoyl-CoA + AMP + PPi  (endoplasmic reticulum)
   Genes: ACSL6

14524. MAR02969_EXP_8, EC 6.2.1.3
   9-eicosenoic acid + ATP + CoA => 9-eicosenoyl-CoA + AMP + PPi  (endoplasmic reticulum)
   Genes: ACSL5

14525. Acyl-CoA:cholesterol O-acyltransferase, EC 2.3.1.26
   (8Z,11Z)-eicosadienoyl-CoA + cholesterol => cholesterol-ester-8,11-eico + CoA  (endoplasmic reticulum)
   Genes: SOAT1

14526. Steryl-ester acylhydrolase, EC 3.1.1.13
   cholesterol-ester-8,11-eico + H2O => 8,11-eicosadienoic acid + cholesterol + H+  (endoplasmic reticulum)
   Genes: LIPA

14527. MAR02970_EXP_1, EC 6.2.1.3
   8,11-eicosadienoic acid + ATP + CoA => (8Z,11Z)-eicosadienoyl-CoA + AMP + PPi  (endoplasmic reticulum)
   Genes: ACSL4

14528. MAR02846, EC 2.3.1.7
   (8Z,11Z)-eicosadienoyl-CoA + L-carnitine => (8Z,11Z)-eicosadienoylcarnitine + CoA  (endoplasmic reticulum)
   Genes: CRAT

14529. (reversible), EC 2.3.1.7
   (8Z,11Z)-eicosadienoylcarnitine + CoA => (8Z,11Z)-eicosadienoyl-CoA + L-carnitine  (endoplasmic reticulum)
   Genes: CRAT

14530. Acyl-CoA:cholesterol O-acyltransferase, EC 2.3.1.26
   (8Z,11Z)-eicosadienoyl-CoA + cholesterol => cholesterol-ester-8,11-eico + CoA  (endoplasmic reticulum)
   Genes: SOAT2

14531. Steryl-ester acylhydrolase, EC 3.1.1.13
   cholesterol-ester-8,11-eico + H2O => 8,11-eicosadienoic acid + cholesterol + H+  (endoplasmic reticulum)
   Genes: CEL

14532. MAR02970_EXP_2, EC 6.2.1.3
   8,11-eicosadienoic acid + ATP + CoA => (8Z,11Z)-eicosadienoyl-CoA + AMP + PPi  (endoplasmic reticulum)
   Genes: ACSBG1

14533. MAR02970_EXP_3, EC 6.2.1.3
   8,11-eicosadienoic acid + ATP + CoA => (8Z,11Z)-eicosadienoyl-CoA + AMP + PPi  (endoplasmic reticulum)
   Genes: ACSL3

14534. MAR02970_EXP_4, EC 6.2.1.3
   8,11-eicosadienoic acid + ATP + CoA => (8Z,11Z)-eicosadienoyl-CoA + AMP + PPi  (endoplasmic reticulum)
   Genes: ACSBG2

14535. MAR02970_EXP_5, EC 6.2.1.3
   8,11-eicosadienoic acid + ATP + CoA => (8Z,11Z)-eicosadienoyl-CoA + AMP + PPi  (endoplasmic reticulum)
   Genes: SLC27A2

14536. MAR02970_EXP_6, EC 6.2.1.3
   8,11-eicosadienoic acid + ATP + CoA => (8Z,11Z)-eicosadienoyl-CoA + AMP + PPi  (endoplasmic reticulum)
   Genes: ACSL1

14537. MAR02970_EXP_7, EC 6.2.1.3
   8,11-eicosadienoic acid + ATP + CoA => (8Z,11Z)-eicosadienoyl-CoA + AMP + PPi  (endoplasmic reticulum)
   Genes: ACSL6

14538. MAR02970_EXP_8, EC 6.2.1.3
   8,11-eicosadienoic acid + ATP + CoA => (8Z,11Z)-eicosadienoyl-CoA + AMP + PPi  (endoplasmic reticulum)
   Genes: ACSL5

14539. Acyl-CoA:cholesterol O-acyltransferase, EC 2.3.1.26
   (5Z,8Z,11Z)-eicosatrienoyl-CoA + cholesterol => cholesterol-ester-5,8,11-eico + CoA  (endoplasmic reticulum)
   Genes: SOAT1

14540. Steryl-ester acylhydrolase, EC 3.1.1.13
   cholesterol-ester-5,8,11-eico + H2O => cholesterol + H+ + mead acid  (endoplasmic reticulum)
   Genes: LIPA

14541. Acyl-CoA:cholesterol O-acyltransferase, EC 2.3.1.26
   (5Z,8Z,11Z)-eicosatrienoyl-CoA + cholesterol => cholesterol-ester-5,8,11-eico + CoA  (endoplasmic reticulum)
   Genes: SOAT2

14542. Steryl-ester acylhydrolase, EC 3.1.1.13
   cholesterol-ester-5,8,11-eico + H2O => cholesterol + H+ + mead acid  (endoplasmic reticulum)
   Genes: CEL

14543. Acyl-CoA:cholesterol O-acyltransferase, EC 2.3.1.26
   cholesterol + heneicosanoyl-CoA => cholesterol-ester-heneico + CoA  (endoplasmic reticulum)
   Genes: SOAT1

14544. Steryl-ester acylhydrolase, EC 3.1.1.13
   cholesterol-ester-heneico + H2O => cholesterol + H+ + heneicosanoic acid  (endoplasmic reticulum)
   Genes: LIPA

14545. Acyl-CoA:cholesterol O-acyltransferase, EC 2.3.1.26
   cholesterol + heneicosanoyl-CoA => cholesterol-ester-heneico + CoA  (endoplasmic reticulum)
   Genes: SOAT2

14546. Steryl-ester acylhydrolase, EC 3.1.1.13
   cholesterol-ester-heneico + H2O => cholesterol + H+ + heneicosanoic acid  (endoplasmic reticulum)
   Genes: CEL

14547. Acyl-CoA:cholesterol O-acyltransferase, EC 2.3.1.26
   cholesterol + docosanoyl-CoA => cholesterol-ester-docosa + CoA  (endoplasmic reticulum)
   Genes: SOAT1

14548. Steryl-ester acylhydrolase, EC 3.1.1.13
   cholesterol-ester-docosa + H2O => behenic acid + cholesterol + H+  (endoplasmic reticulum)
   Genes: LIPA

14549. MAR02973_EXP_1, EC 6.2.1.3
   ATP + behenic acid + CoA => AMP + docosanoyl-CoA + PPi  (endoplasmic reticulum)
   Genes: ACSL4

14550. (reversible), EC 2.3.1.7
   docosanoyl-CoA + L-carnitine => CoA + docosanoylcarnitine  (endoplasmic reticulum)
   Genes: CRAT

14551. MAR02852, EC 2.3.1.7
   CoA + docosanoylcarnitine => docosanoyl-CoA + L-carnitine  (endoplasmic reticulum)
   Genes: CRAT

14552. Acyl-CoA:cholesterol O-acyltransferase, EC 2.3.1.26
   cholesterol + docosanoyl-CoA => cholesterol-ester-docosa + CoA  (endoplasmic reticulum)
   Genes: SOAT2

14553. Steryl-ester acylhydrolase, EC 3.1.1.13
   cholesterol-ester-docosa + H2O => behenic acid + cholesterol + H+  (endoplasmic reticulum)
   Genes: CEL

14554. MAR02973_EXP_2, EC 6.2.1.3
   ATP + behenic acid + CoA => AMP + docosanoyl-CoA + PPi  (endoplasmic reticulum)
   Genes: ACSBG1

14555. MAR02973_EXP_3, EC 6.2.1.3
   ATP + behenic acid + CoA => AMP + docosanoyl-CoA + PPi  (endoplasmic reticulum)
   Genes: ACSL3

14556. MAR02973_EXP_4, EC 6.2.1.3
   ATP + behenic acid + CoA => AMP + docosanoyl-CoA + PPi  (endoplasmic reticulum)
   Genes: ACSBG2

14557. MAR02973_EXP_5, EC 6.2.1.3
   ATP + behenic acid + CoA => AMP + docosanoyl-CoA + PPi  (endoplasmic reticulum)
   Genes: SLC27A2

14558. MAR02973_EXP_6, EC 6.2.1.3
   ATP + behenic acid + CoA => AMP + docosanoyl-CoA + PPi  (endoplasmic reticulum)
   Genes: ACSL1

14559. MAR02973_EXP_7, EC 6.2.1.3
   ATP + behenic acid + CoA => AMP + docosanoyl-CoA + PPi  (endoplasmic reticulum)
   Genes: ACSL6

14560. MAR02973_EXP_8, EC 6.2.1.3
   ATP + behenic acid + CoA => AMP + docosanoyl-CoA + PPi  (endoplasmic reticulum)
   Genes: ACSL5

14561. Fatty Acid Omega Oxidation by Hydroxylases (C22->C22Dc), Endoplasmatic Reticulum
   behenic acid + 2 H+ + 3 NADPH + 3 O2 => 4 H2O + 3 NADP+ + Docosanedioicacid  (endoplasmic reticulum)
   Genes: CYP4F2 and CYP4F3

14562. Fatty Acid Omega Oxidation (C22->W-Ohc22), Endoplasmatic Reticulum
   behenic acid + NADPH + O2 => H2O + NADP+ + W-Hydroxydocosanoicacid  (endoplasmic reticulum)
   Genes: CYP4F2 and CYP4F3

14563. Acyl-CoA:cholesterol O-acyltransferase, EC 2.3.1.26
   (13Z)-docosenoyl-CoA + cholesterol => cholesterol-ester-13-docose + CoA  (endoplasmic reticulum)
   Genes: SOAT1

14564. Steryl-ester acylhydrolase, EC 3.1.1.13
   cholesterol-ester-13-docose + H2O => cholesterol + cis-erucic acid + H+  (endoplasmic reticulum)
   Genes: LIPA

14565. Acyl-CoA:cholesterol O-acyltransferase, EC 2.3.1.26
   (13Z)-docosenoyl-CoA + cholesterol => cholesterol-ester-13-docose + CoA  (endoplasmic reticulum)
   Genes: SOAT2

14566. Steryl-ester acylhydrolase, EC 3.1.1.13
   cholesterol-ester-13-docose + H2O => cholesterol + cis-erucic acid + H+  (endoplasmic reticulum)
   Genes: CEL

14567. Acyl-CoA:cholesterol O-acyltransferase, EC 2.3.1.26
   (11Z)-docosenoyl-CoA + cholesterol => cholesterol-ester-11-docose + CoA  (endoplasmic reticulum)
   Genes: SOAT1

14568. Steryl-ester acylhydrolase, EC 3.1.1.13
   cholesterol-ester-11-docose + H2O => cholesterol + cis-cetoleic acid + H+  (endoplasmic reticulum)
   Genes: LIPA

14569. Acyl-CoA:cholesterol O-acyltransferase, EC 2.3.1.26
   (11Z)-docosenoyl-CoA + cholesterol => cholesterol-ester-11-docose + CoA  (endoplasmic reticulum)
   Genes: SOAT2

14570. Steryl-ester acylhydrolase, EC 3.1.1.13
   cholesterol-ester-11-docose + H2O => cholesterol + cis-cetoleic acid + H+  (endoplasmic reticulum)
   Genes: CEL

14571. Acyl-CoA:cholesterol O-acyltransferase, EC 2.3.1.26
   cholesterol + tricosanoyl-CoA => cholesterol-ester-trico + CoA  (endoplasmic reticulum)
   Genes: SOAT1

14572. Steryl-ester acylhydrolase, EC 3.1.1.13
   cholesterol-ester-trico + H2O => cholesterol + H+ + tricosanoic acid  (endoplasmic reticulum)
   Genes: LIPA

14573. Acyl-CoA:cholesterol O-acyltransferase, EC 2.3.1.26
   cholesterol + tricosanoyl-CoA => cholesterol-ester-trico + CoA  (endoplasmic reticulum)
   Genes: SOAT2

14574. Steryl-ester acylhydrolase, EC 3.1.1.13
   cholesterol-ester-trico + H2O => cholesterol + H+ + tricosanoic acid  (endoplasmic reticulum)
   Genes: CEL